AGORA2 Staphylococcus aureus subsp aureus CIG1612: Naphthalene degradation
Organism: Staphylococcus aureus subsp aureus CIG1612
3 reactions and 1 gene.

1. salicylate,NADH:oxygen oxidoreductase, EC 1.14.13.1
   4-Hydroxymethylsalicylate + 2 proton + Nicotinamide adenine dinucleotide - reduced + O2 → 4-Hydroxymethylcatechol + Carbon dioxide + Water + Nicotinamide adenine dinucleotide  (cytosol)
   Genes: DH51_RS04375

2. salicylate,NADH:oxygen oxidoreductase, EC 1.14.13.1
   2 proton + m-Cresotic acid + Nicotinamide adenine dinucleotide - reduced + O2 → 4-Methylcatechol + Carbon dioxide + Water + Nicotinamide adenine dinucleotide  (cytosol)
   Genes: DH51_RS04375

3. salicylate,NADH:oxygen oxidoreductase, EC 1.14.13.1
   3-Methylsalicylate + 2 proton + Nicotinamide adenine dinucleotide - reduced + O2 → 3-Methylcatechol + Carbon dioxide + Water + Nicotinamide adenine dinucleotide  (cytosol)
   Genes: DH51_RS04375